BiGG (Jingyi-Cai/OptME): Arginine and proline metabolism;Urea cycle and metabolism of amino groups
Organism: an organism or community that the file does not name
4 reactions.
The model file names no subsystems; reactions are grouped by the subsystem or pathway that their identifiers have in BiGG, VMH, KEGG or MetaCyc, so a group may be only a fragment of its pathway.

- Carbamoyl phosphate + Ornithine <-> L-Citrulline + Phosphate in the chloroplast. Ornithine carbamoyltransferase, chloroplast (EC 2.1.3.3), no gene assigned.
- Carbamoyl phosphate + Ornithine <-> L-Citrulline + Phosphate in the mitochondrion. Ornithine carbamoyltransferase, mitochondrial (EC 2.1.3.3), no gene assigned.
- Carbamoyl phosphate + Ornithine <-> L-Citrulline + Phosphate in the cytosol. Ornithine carbamoyltransferase (EC 2.1.3.3), no gene assigned.
- L-Aspartate + ATP + L-Citrulline -> AMP + N(omega)-(L-Arginino)succinate + 2 H+ + Diphosphate in the cytosol. Argininosuccinate synthase (EC 6.3.4.5), no gene assigned.